A KEGG organism pathway
Organism: Bacillus velezensis SQR9 (Prokaryotes > Bacteria > Bacilli > Bacillus)
The steps and any description are KEGG's general ones. This genome's genes are matched to them by orthology.

Reactions
- 3-Oxopropanoate => Acetyl-CoA. 3-Oxopropanoate + CoA + NAD+ <=> Acetyl-CoA + CO2 + NADH + H+ (R00705, EC 1.2.1.18, 1.2.1.27). Catalysed by malonate-semialdehyde dehydrogenase (acetylating) / methylmalonate-semialdehyde dehydrogenase: iolA (V529_39450).
- 3-Oxopropanoate => Acetyl-CoA. 3-Oxopropanoate + CoA + NADP+ <=> Acetyl-CoA + CO2 + NADPH + H+ (R00706, EC 1.2.1.18). Catalysed by malonate-semialdehyde dehydrogenase (acetylating) / methylmalonate-semialdehyde dehydrogenase: iolA.
- Propanoyl-CoA => (S)-Methylmalonyl-CoA. ATP + Propanoyl-CoA + HCO3- <=> ADP + Orthophosphate + (S)-Methylmalonyl-CoA (R01859, EC 6.4.1.3). Catalysed by propionyl-CoA carboxylase beta subunit: V529_24940.
- (S)-Methylmalonyl-CoA <=> (R)-Methylmalonyl-CoA. (R)-Methylmalonyl-CoA <=> (S)-Methylmalonyl-CoA (R02765, EC 5.1.99.1). Catalysed by methylmalonyl-CoA/ethylmalonyl-CoA epimerase: yqjC (V529_24950).
- Oxaloacetate + Propanoyl-CoA <=> 2-Methylcitrate. 2-Methylcitrate + CoA <=> Propanoyl-CoA + Oxaloacetate + H2O (R00931, EC 2.3.3.5). Catalysed by 2-methylcitrate synthase: citZ (V529_29060).
- 2-Methylcitrate => (Z)-But-2-ene-1,2,3-tricarboxylate. 2-Methylcitrate <=> (Z)-But-2-ene-1,2,3-tricarboxylate + H2O (R04424, EC 4.2.1.79). Catalysed by 2-methylcitrate dehydratase: prpD (V529_25140).
- (Z)-But-2-ene-1,2,3-tricarboxylate <=> (2S,3R)-3-Hydroxybutane-1,2,3-tricarboxylate. (2S,3R)-3-Hydroxybutane-1,2,3-tricarboxylate <=> (Z)-But-2-ene-1,2,3-tricarboxylate + H2O (R04425, EC 4.2.1.99). Catalysed by aconitate hydratase A / 2-methylisocitrate dehydratase: citB (V529_17490).
- (2S,3R)-3-Hydroxybutane-1,2,3-tricarboxylate <=> Succinate. (2S,3R)-3-Hydroxybutane-1,2,3-tricarboxylate <=> Pyruvate + Succinate (R00409, EC 4.1.3.30). Catalysed by methylisocitrate lyase: yqiQ (V529_25130).
- Propanoyl-CoA <=> Propionyladenylate. Propionyladenylate + CoA <=> AMP + Propanoyl-CoA (R00926, EC 6.2.1.1). Catalysed by acetyl-CoA synthetase: ytcI (V529_29390), acsA (V529_29640).
- Propionyladenylate <=> Propanoate. ATP + Propanoate <=> Diphosphate + Propionyladenylate (R01354, EC 6.2.1.1). Catalysed by acetyl-CoA synthetase: ytcI, acsA.
- Propanoyl phosphate <=> Propanoyl-CoA. Propanoyl-CoA + Orthophosphate <=> Propanoyl phosphate + CoA (R00921, EC 2.3.1.8). Catalysed by phosphate acetyltransferase: eutD (V529_37570).
- Thiamin diphosphate + 2-Oxobutanoate => 2-(alpha-Hydroxypropyl)thiamine diphosphate. 2-Oxobutanoate + Thiamin diphosphate <=> 2-(alpha-Hydroxypropyl)thiamine diphosphate + CO2 (R10996, EC 1.2.4.4). Catalysed by 2-oxoisovalerate dehydrogenase E1 component subunit alpha: bkdAA (V529_25060); 2-oxoisovalerate dehydrogenase E1 component subunit beta: bkdAB (V529_25050).
- 2-(alpha-Hydroxypropyl)thiamine diphosphate + Enzyme N6-(lipoyl)lysine <=> Enzyme N6-(S-propyldihydrolipoyl)lysine + Thiamin diphosphate (R10997, EC 1.2.4.4). Catalysed by 2-oxoisovalerate dehydrogenase E1 component subunit alpha: bkdAA; 2-oxoisovalerate dehydrogenase E1 component subunit beta: bkdAB.
- Enzyme N6-(S-propyldihydrolipoyl)lysine => Enzyme N6-(dihydrolipoyl)lysine + Propanoyl-CoA. Propanoyl-CoA + Enzyme N6-(dihydrolipoyl)lysine <=> CoA + Enzyme N6-(S-propyldihydrolipoyl)lysine (R10998, EC 2.3.1.168). Catalysed by 2-oxoisovalerate dehydrogenase E2 component (dihydrolipoyl transacylase): bkdB (V529_25040).
- Enzyme N6-(dihydrolipoyl)lysine => Enzyme N6-(lipoyl)lysine. Enzyme N6-(dihydrolipoyl)lysine + NAD+ <=> Enzyme N6-(lipoyl)lysine + NADH + H+ (R07618, EC 1.8.1.4). Catalysed by dihydrolipoyl dehydrogenase: acoL (V529_07760), pdhD (V529_14020), lpdV (V529_25070).
- Propanoate <=> Propanoyl phosphate. ATP + Propanoate <=> ADP + Propanoyl phosphate (R01353, EC 2.7.2.1). Catalysed by acetate kinase: ackA (V529_29300).
- Propenoyl-CoA => Propanoyl-CoA. Propanoyl-CoA + NADP+ <=> Propenoyl-CoA + NADPH + H+ (R00919, EC 1.3.1.-). Catalysed by acrylyl-CoA reductase (NADPH): yhfP (V529_05560).
- beta-Alanine <=> 3-Oxopropanoate. beta-Alanine + 2-Oxoglutarate <=> 3-Oxopropanoate + L-Glutamate (R00908, EC 2.6.1.19). Catalysed by 4-aminobutyrate aminotransferase / (S)-3-amino-2-methylpropionate transaminase / 5-aminovalerate transaminase: gabT (V529_03760).
- Acetyl-CoA => Malonyl-CoA. ATP + Acetyl-CoA + HCO3- <=> ADP + Orthophosphate + Malonyl-CoA (R00742, EC 6.4.1.2). Catalysed by acetyl-CoA carboxylase, biotin carboxylase subunit: yngH (V529_18070), accC (V529_25420); acetyl-CoA carboxylase carboxyl transferase subunit alpha: accA (V529_29130); acetyl-CoA carboxylase carboxyl transferase subunit beta: accD (V529_29140); acetyl-CoA carboxylase biotin carboxyl carrier protein: V529_18060, accB (V529_25430).
- (S)-Methylmalonate semialdehyde => Propanoyl-CoA. (S)-Methylmalonate semialdehyde + CoA + NAD+ <=> Propanoyl-CoA + CO2 + NADH + H+ (R00935, EC 1.2.1.27). Catalysed by malonate-semialdehyde dehydrogenase (acetylating) / methylmalonate-semialdehyde dehydrogenase: iolA.
- Succinate <=> Succinyl-CoA. ATP + Succinate + CoA <=> ADP + Orthophosphate + Succinyl-CoA (R00405, EC 6.2.1.5). Catalysed by succinyl-CoA synthetase alpha subunit: sucD (V529_15500); succinyl-CoA synthetase beta subunit: sucC (V529_15490).
- 2-Hydroxybutanoic acid <=> 2-Oxobutanoate. 2-Hydroxybutanoic acid + NAD+ <=> 2-Oxobutanoate + NADH + H+ (R01000, EC 1.1.1.27). Catalysed by L-lactate dehydrogenase: ldh (V529_02920).
- Glycerone phosphate => Methylglyoxal. Glycerone phosphate <=> Methylglyoxal + Orthophosphate (R01016, EC 4.2.3.3). Catalysed by methylglyoxal synthase: mgsA (V529_23300).
- Hydroxyacetone => Propane-1,2-diol. Propane-1,2-diol + NAD+ <=> Hydroxyacetone + NADH + H+ (R10717, EC 1.1.1.6). Catalysed by glycerol dehydrogenase: gldA (V529_05280).
- (S)-Lactaldehyde <=> Methylglyoxal. (S)-Lactaldehyde + NADP+ <=> Methylglyoxal + NADPH + H+ (R02260, EC 1.1.1.283). Catalysed by methylglyoxal/glyoxal reductase: ytbE (V529_28970), V529_33190.
- (S)-Lactaldehyde <=> Methylglyoxal. (S)-Lactaldehyde + NAD+ <=> Methylglyoxal + NADH + H+ (R10715, EC 1.1.1.6). Catalysed by glycerol dehydrogenase: gldA.

Name of this pathway: Propanoate metabolism - Bacillus velezensis SQR9
KEGG pathway bamy00640
Class: Metabolism > Carbohydrate metabolism

Modules complete in this genome
- Methylcitrate cycle (M00982)
